Carbon metabolism - Ferruginibacter albus
KEGG pathway fei01200
Organism: Ferruginibacter albus (Prokaryotes > Bacteria > Bacteroidota > Ferruginibacter)
Genes are placed on KEGG's reference pathway by orthology. The organism may not use every step.
Class: Pathway map

Pentose phosphate pathway (Pentose phosphate cycle) (module M00004, complete in this genome):
1. beta-D-Glucose 6-phosphate => D-Glucono-1,5-lactone 6-phosphate. beta-D-Glucose 6-phosphate + NADP+ <=> D-Glucono-1,5-lactone 6-phosphate + NADPH + H+ (R02736, EC 1.1.1.363, 1.1.1.49). Catalysed by glucose-6-phosphate 1-dehydrogenase: zwf (K9M53_00615). Alternatively: beta-D-Glucose 6-phosphate + NAD+ <=> D-Glucono-1,5-lactone 6-phosphate + NADH + H+ (R10907, EC 1.1.1.363). Catalysed by glucose-6-phosphate 1-dehydrogenase: zwf.
2. D-Glucono-1,5-lactone 6-phosphate => 6-Phospho-D-gluconate. D-Glucono-1,5-lactone 6-phosphate + H2O <=> 6-Phospho-D-gluconate (R02035, EC 3.1.1.31). Catalysed by 6-phosphogluconolactonase: pgl (K9M53_00610).
3. 6-Phospho-D-gluconate => D-Ribulose 5-phosphate. 6-Phospho-D-gluconate + NADP+ <=> D-Ribulose 5-phosphate + CO2 + NADPH + H+ (R01528, EC 1.1.1.44). Catalysed by 6-phosphogluconate dehydrogenase: gndA (K9M53_00620). Alternatively: 6-Phospho-D-gluconate + NAD+ <=> D-Ribulose 5-phosphate + CO2 + NADH + H+ (R10221, EC 1.1.1.343). Catalysed by 6-phosphogluconate dehydrogenase: gndA.
4. D-Ribulose 5-phosphate <=> D-Xylulose 5-phosphate (R01529, EC 5.1.3.1). Catalysed by ribulose-phosphate 3-epimerase: rpe (K9M53_04310).
5. From the product of step 3: D-Ribulose 5-phosphate <=> D-Ribose 5-phosphate. D-Ribose 5-phosphate <=> D-Ribulose 5-phosphate (R01056, EC 5.3.1.6). Catalysed by ribose 5-phosphate isomerase B: rpiB (K9M53_00630), rpiB (K9M53_15170).
6. D-Ribose 5-phosphate + D-Xylulose 5-phosphate <=> Sedoheptulose 7-phosphate + D-Glyceraldehyde 3-phosphate. Sedoheptulose 7-phosphate + D-Glyceraldehyde 3-phosphate <=> D-Ribose 5-phosphate + D-Xylulose 5-phosphate (R01641, EC 2.2.1.1). Catalysed by transketolase: K9M53_01375, K9M53_13120, K9M53_13125, K9M53_14620.
7. Sedoheptulose 7-phosphate + D-Glyceraldehyde 3-phosphate <=> D-Erythrose 4-phosphate + D-Fructose 6-phosphate (R08575, EC 2.2.1.2). Catalysed by transaldolase: fsa (K9M53_09350), K9M53_12220.
8. D-Erythrose 4-phosphate + D-Xylulose 5-phosphate <=> D-Fructose 6-phosphate + D-Glyceraldehyde 3-phosphate. D-Fructose 6-phosphate + D-Glyceraldehyde 3-phosphate <=> D-Erythrose 4-phosphate + D-Xylulose 5-phosphate (R01067, EC 2.2.1.1). Catalysed by transketolase: K9M53_01375, K9M53_13120, K9M53_13125, K9M53_14620.
9. D-Fructose 6-phosphate <=> alpha-D-Glucose 6-phosphate. alpha-D-Glucose 6-phosphate <=> D-Fructose 6-phosphate (R13199, EC 5.3.1.9). Catalysed by glucose-6-phosphate isomerase: pgi (K9M53_08990).
10. alpha-D-Glucose 6-phosphate <=> beta-D-Glucose 6-phosphate (R02739, EC 5.3.1.9). Catalysed by glucose-6-phosphate isomerase: pgi.

Glycolysis (Embden-Meyerhof pathway), glucose => pyruvate (module M00001, complete in this genome):
1. alpha-D-Glucose => alpha-D-Glucose 6-phosphate. ATP + alpha-D-Glucose <=> ADP + alpha-D-Glucose 6-phosphate (R01786, EC 2.7.1.2). Catalysed by glucokinase: K9M53_07915.
2. alpha-D-Glucose 6-phosphate <=> D-Fructose 6-phosphate. Reaction R13199 (pgi), as in step 9 of module M00004.
3. D-Fructose 6-phosphate => D-Fructose 1,6-bisphosphate. ATP + D-Fructose 6-phosphate <=> ADP + D-Fructose 1,6-bisphosphate (R00756, EC 2.7.1.11). Catalysed by 6-phosphofructokinase 1: pfkA (K9M53_05585).
4. D-Fructose 1,6-bisphosphate <=> Glycerone phosphate + D-Glyceraldehyde 3-phosphate (R01068, EC 4.1.2.13). Catalysed by fructose-bisphosphate aldolase, class II: fbaA (K9M53_06730).
5. Glycerone phosphate <=> D-Glyceraldehyde 3-phosphate. D-Glyceraldehyde 3-phosphate <=> Glycerone phosphate (R01015, EC 5.3.1.1). Catalysed by triosephosphate isomerase (TIM): tpiA (K9M53_11225).
6. D-Glyceraldehyde 3-phosphate <=> 3-Phospho-D-glyceroyl phosphate. D-Glyceraldehyde 3-phosphate + Orthophosphate + NAD+ <=> 3-Phospho-D-glyceroyl phosphate + NADH + H+ (R01061, EC 1.2.1.12). Catalysed by glyceraldehyde 3-phosphate dehydrogenase (phosphorylating): gap (K9M53_03225).
7. 3-Phospho-D-glyceroyl phosphate <=> 3-Phospho-D-glycerate. ATP + 3-Phospho-D-glycerate <=> ADP + 3-Phospho-D-glyceroyl phosphate (R01512, EC 2.7.2.3). Catalysed by phosphoglycerate kinase: K9M53_03220.
8. 3-Phospho-D-glycerate <=> 2-Phospho-D-glycerate. 2-Phospho-D-glycerate <=> 3-Phospho-D-glycerate (R01518, EC 5.4.2.12). Catalysed by 2,3-bisphosphoglycerate-independent phosphoglycerate mutase: gpmI (K9M53_14015).
9. 2-Phospho-D-glycerate <=> Phosphoenolpyruvate. 2-Phospho-D-glycerate <=> Phosphoenolpyruvate + H2O (R00658, EC 4.2.1.11). Catalysed by enolase 1/2/3: eno (K9M53_01495).
10. Phosphoenolpyruvate => Pyruvate. ATP + Pyruvate <=> ADP + Phosphoenolpyruvate (R00200, EC 2.7.1.40). Catalysed by pyruvate kinase: pyk (K9M53_05580).

Citrate cycle (TCA cycle, Krebs cycle) (module M00009, complete in this genome):
1. Acetyl-CoA + Oxaloacetate <=> Citrate. Citrate + CoA <=> Acetyl-CoA + H2O + Oxaloacetate (R00351, EC 2.3.3.1). Catalysed by citrate synthase: K9M53_12920.
2. Citrate => Isocitrate. Citrate <=> cis-Aconitate + H2O (R01325, EC 4.2.1.3). Catalysed by aconitate hydratase A / 2-methylisocitrate dehydratase: K9M53_12240. Then: Isocitrate <=> cis-Aconitate + H2O (R01900, EC 4.2.1.3). Catalysed by aconitate hydratase A / 2-methylisocitrate dehydratase: K9M53_12240. Alternatively: Citrate <=> Isocitrate (R01324, EC 4.2.1.3). Catalysed by aconitate hydratase A / 2-methylisocitrate dehydratase: K9M53_12240.
3. Isocitrate => 2-Oxoglutarate. Isocitrate + NADP+ <=> Oxalosuccinate + NADPH + H+ (R01899, EC 1.1.1.42). Catalysed by isocitrate dehydrogenase: icd (K9M53_01975), K9M53_02055. Then: Oxalosuccinate <=> 2-Oxoglutarate + CO2 (R00268, EC 1.1.1.42). Catalysed by isocitrate dehydrogenase: icd, K9M53_02055. Alternatively: Isocitrate + NADP+ <=> 2-Oxoglutarate + CO2 + NADPH + H+ (R00267, EC 1.1.1.42). Catalysed by isocitrate dehydrogenase: icd, K9M53_02055.
4. 2-Oxoglutarate + Enzyme N6-(lipoyl)lysine => [Dihydrolipoyllysine-residue succinyltransferase] S-succinyldihydrolipoyllysine. 2-Oxoglutarate + Thiamin diphosphate <=> 3-Carboxy-1-hydroxypropyl-ThPP + CO2 (R00621, EC 1.2.4.2). Catalysed by 2-oxoglutarate dehydrogenase E1 component: K9M53_14160. Then: 3-Carboxy-1-hydroxypropyl-ThPP + Enzyme N6-(lipoyl)lysine <=> [Dihydrolipoyllysine-residue succinyltransferase] S-succinyldihydrolipoyllysine + Thiamin diphosphate (R03316, EC 1.2.4.2). Catalysed by 2-oxoglutarate dehydrogenase E1 component: K9M53_14160. Alternatively: 2-Oxoglutarate + Enzyme N6-(lipoyl)lysine <=> [Dihydrolipoyllysine-residue succinyltransferase] S-succinyldihydrolipoyllysine + CO2 (R01700, EC 1.2.4.2). Catalysed by 2-oxoglutarate dehydrogenase E1 component: K9M53_14160.
5. [Dihydrolipoyllysine-residue succinyltransferase] S-succinyldihydrolipoyllysine => Succinyl-CoA + Enzyme N6-(dihydrolipoyl)lysine. Succinyl-CoA + Enzyme N6-(dihydrolipoyl)lysine <=> CoA + [Dihydrolipoyllysine-residue succinyltransferase] S-succinyldihydrolipoyllysine (R02570, EC 2.3.1.61). Catalysed by 2-oxoglutarate dehydrogenase E2 component (dihydrolipoamide succinyltransferase): K9M53_10505, odhB (K9M53_14145).
6. Enzyme N6-(dihydrolipoyl)lysine => Enzyme N6-(lipoyl)lysine. Enzyme N6-(dihydrolipoyl)lysine + NAD+ <=> Enzyme N6-(lipoyl)lysine + NADH + H+ (R07618, EC 1.8.1.4). Catalysed by dihydrolipoyl dehydrogenase: lpdA (K9M53_10695).
- Alternative to steps 4-5: 2-Oxoglutarate <=> Succinyl-CoA. 2 Reduced ferredoxin + Succinyl-CoA + CO2 + 2 H+ <=> 2 Oxidized ferredoxin + 2-Oxoglutarate + CoA (R01197, EC 1.2.7.11, 1.2.7.3). Catalysed by 2-oxoglutarate/2-oxoacid ferredoxin oxidoreductase subunit alpha: K9M53_01165; 2-oxoglutarate/2-oxoacid ferredoxin oxidoreductase subunit beta: K9M53_14650.
7. Succinyl-CoA <=> Succinate. ATP + Succinate + CoA <=> ADP + Orthophosphate + Succinyl-CoA (R00405, EC 6.2.1.5). Catalysed by succinyl-CoA synthetase alpha subunit: sucD (K9M53_03120); succinyl-CoA synthetase beta subunit: sucC (K9M53_12270).
8. Succinate <=> Fumarate. Quinone + Succinate <=> Hydroquinone + Fumarate (R02164, EC 1.3.5.1). Catalysed by succinate dehydrogenase flavoprotein subunit: K9M53_07400; succinate dehydrogenase iron-sulfur subunit: K9M53_07410; succinate dehydrogenase cytochrome b subunit: K9M53_07395.
9. Fumarate <=> (S)-Malate. (S)-Malate <=> Fumarate + H2O (R01082, EC 4.2.1.2). Catalysed by fumarate hydratase, class II: fumC (K9M53_03035).
10. (S)-Malate <=> Oxaloacetate. (S)-Malate + NAD+ <=> Oxaloacetate + NADH + H+ (R00342, EC 1.1.1.37). Catalysed by malate dehydrogenase: K9M53_09870.

Glycine cleavage system (module M00621, complete in this genome):
1. Glycine + Lipoylprotein <=> [Protein]-S8-aminomethyldihydrolipoyllysine + CO2 (R03425, EC 1.4.4.2). Catalysed by glycine cleavage system P protein (glycine dehydrogenase): gcvP (K9M53_12730).
2. [Protein]-S8-aminomethyldihydrolipoyllysine + Tetrahydrofolate <=> Dihydrolipoylprotein + 5,10-Methylenetetrahydrofolate + Ammonia (R04125, EC 2.1.2.10). Catalysed by glycine cleavage system T protein (aminomethyltransferase): gcvT (K9M53_00125).
3. Dihydrolipoylprotein => Lipoylprotein. Dihydrolipoylprotein + NAD+ <=> Lipoylprotein + NADH + H+ (R03815, EC 1.8.1.4). Catalysed by dihydrolipoyl dehydrogenase: lpdA.
4. From the substrate of step 2: Glycine + Tetrahydrofolate => Ammonia + 5,10-Methylenetetrahydrofolate. Glycine + Tetrahydrofolate + NAD+ <=> 5,10-Methylenetetrahydrofolate + Ammonia + CO2 + NADH + H+ (R01221, EC 1.4.1.27). Catalysed by glycine cleavage system P protein (glycine dehydrogenase): gcvP; dihydrolipoyl dehydrogenase: lpdA; glycine cleavage system T protein (aminomethyltransferase): gcvT; glycine cleavage system H protein: gcvH (K9M53_01280).

Cysteine biosynthesis, serine => cysteine (module M00021, complete in this genome):
1. L-Serine => O-Acetyl-L-serine. L-Serine + Acetyl-CoA <=> O-Acetyl-L-serine + CoA (R00586, EC 2.3.1.30). Catalysed by serine O-acetyltransferase: K9M53_04710.
2. O-Acetyl-L-serine + Hydrogen sulfide => L-Cysteine. O-Acetyl-L-serine + Hydrogen sulfide <=> L-Cysteine + Acetate (R00897, EC 2.5.1.47). Catalysed by cysteine synthase: cysK (K9M53_04715).

Reductive pentose phosphate cycle (Calvin cycle) (module M00165, partly present):
1. CO2 + D-Ribulose 1,5-bisphosphate => 3-Phospho-D-glycerate. Reaction R00024. No gene is listed for this step.
2. 3-Phospho-D-glycerate <=> 3-Phospho-D-glyceroyl phosphate. Reaction R01512 (K9M53_03220), as in step 7 of module M00001.
3. 3-Phospho-D-glyceroyl phosphate <=> D-Glyceraldehyde 3-phosphate. Reaction R01061 (gap), as in step 6 of module M00001.
4. D-Glyceraldehyde 3-phosphate <=> Glycerone phosphate. Reaction R01015 (tpiA), as in step 5 of module M00001.
5. D-Glyceraldehyde 3-phosphate + Glycerone phosphate <=> D-Fructose 1,6-bisphosphate. Reaction R01068 (fbaA), as in step 4 of module M00001.
6. D-Fructose 1,6-bisphosphate => D-Fructose 6-phosphate. D-Fructose 1,6-bisphosphate + H2O <=> D-Fructose 6-phosphate + Orthophosphate (R00762, EC 3.1.3.11). Catalysed by fructose-1,6-bisphosphatase I: fbp (K9M53_12355).
7. D-Fructose 6-phosphate + D-Glyceraldehyde 3-phosphate <=> D-Erythrose 4-phosphate + D-Xylulose 5-phosphate. Reaction R01067 (K9M53_01375, K9M53_13120, K9M53_13125, K9M53_14620), as in step 8 of module M00004.
8. D-Erythrose 4-phosphate + Glycerone phosphate => Sedoheptulose 1,7-bisphosphate. Sedoheptulose 1,7-bisphosphate <=> Glycerone phosphate + D-Erythrose 4-phosphate (R01829, EC 4.1.2.13). Catalysed by fructose-bisphosphate aldolase, class II: fbaA.
9. From the product of step 7: D-Erythrose 4-phosphate + D-Fructose 6-phosphate <=> Sedoheptulose 7-phosphate + D-Glyceraldehyde 3-phosphate. Reaction R08575 (fsa, K9M53_12220), as in step 7 of module M00004.
10. From the product of step 8: Sedoheptulose 1,7-bisphosphate => Sedoheptulose 7-phosphate. Reaction R01845. No gene is listed for this step.
11. Sedoheptulose 7-phosphate + D-Glyceraldehyde 3-phosphate <=> D-Ribose 5-phosphate + D-Xylulose 5-phosphate. Reaction R01641 (K9M53_01375, K9M53_13120, K9M53_13125, K9M53_14620), as in step 6 of module M00004.
12. D-Ribose 5-phosphate <=> D-Ribulose 5-phosphate. Reaction R01056 (rpiB), as in step 5 of module M00004.
13. From the product of step 11: D-Xylulose 5-phosphate <=> D-Ribulose 5-phosphate. Reaction R01529 (rpe), as in step 4 of module M00004.
14. D-Ribulose 5-phosphate => D-Ribulose 1,5-bisphosphate. Reaction R01523. No gene is listed for this step.

Reductive citrate cycle (Arnon-Buchanan cycle) (module M00173, partly present):
1. Acetyl-CoA <=> Pyruvate. 2 Reduced ferredoxin + Acetyl-CoA + CO2 + 2 H+ <=> 2 Oxidized ferredoxin + Pyruvate + CoA (R01196, EC 1.2.7.11). Catalysed by 2-oxoglutarate/2-oxoacid ferredoxin oxidoreductase subunit alpha: K9M53_01165; 2-oxoglutarate/2-oxoacid ferredoxin oxidoreductase subunit beta: K9M53_14650.
2. Pyruvate => Phosphoenolpyruvate. Reaction R00199 or R00206. No gene is listed for this step.
3. Phosphoenolpyruvate => Oxaloacetate. Orthophosphate + Oxaloacetate <=> H2O + Phosphoenolpyruvate + CO2 (R00345, EC 4.1.1.31). Catalysed by phosphoenolpyruvate carboxylase: K9M53_04895.
4. Oxaloacetate <=> (S)-Malate. Reaction R00342 (K9M53_09870), as in step 10 of module M00009.
5. (S)-Malate <=> Fumarate. Reaction R01082 (fumC), as in step 9 of module M00009.
6. Fumarate <=> Succinate. Reaction R02164 (K9M53_07400, K9M53_07410, K9M53_07395), as in step 8 of module M00009.
7. Succinate <=> Succinyl-CoA. Reaction R00405 (sucD, sucC), as in step 7 of module M00009.
8. Succinyl-CoA <=> 2-Oxoglutarate. Reaction R01197 (K9M53_01165, K9M53_14650), as in the alternative to steps 4-5 of module M00009.
9. 2-Oxoglutarate <=> Isocitrate. Reaction R00267 (icd, K9M53_02055), as in step 3 of module M00009.
10. Isocitrate => cis-Aconitate. Reaction R01900 (K9M53_12240), as in step 2 of module M00009.
11. cis-Aconitate => Citrate. Reaction R01325 (K9M53_12240), as in step 2 of module M00009.
12. Citrate => (3S)-Citryl-CoA. Reaction R01322. No gene is listed for this step.
13. (3S)-Citryl-CoA => Oxaloacetate + Acetyl-CoA. Reaction R00354. No gene is listed for this step.

Semi-phosphorylative Entner-Doudoroff pathway, gluconate => glycerate-3P (module M00308, partly present):
1. D-Gluconic acid => 2-Dehydro-3-deoxy-D-gluconate. Reaction R01538. No gene is listed for this step.
2. 2-Dehydro-3-deoxy-D-gluconate => 2-Dehydro-3-deoxy-6-phospho-D-gluconate. ATP + 2-Dehydro-3-deoxy-D-gluconate <=> ADP + 2-Dehydro-3-deoxy-6-phospho-D-gluconate (R01541, EC 2.7.1.45). Catalysed by 2-dehydro-3-deoxygluconokinase: K9M53_07345, K9M53_08375.
3. 2-Dehydro-3-deoxy-6-phospho-D-gluconate <=> D-Glyceraldehyde 3-phosphate + Pyruvate (R05605, EC 4.1.2.14). Catalysed by 2-dehydro-3-deoxyphosphogluconate aldolase / (4S)-4-hydroxy-2-oxoglutarate aldolase: eda (K9M53_07350).
4. D-Glyceraldehyde 3-phosphate <=> 3-Phospho-D-glyceroyl phosphate. Reaction R01061 (gap), as in step 6 of module M00001.
5. 3-Phospho-D-glyceroyl phosphate <=> 3-Phospho-D-glycerate. Reaction R01512 (K9M53_03220), as in step 7 of module M00001.

Serine biosynthesis, glycerate-3P => serine (module M00020, partly present):
1. 3-Phospho-D-glycerate => 3-Phosphonooxypyruvate. 3-Phospho-D-glycerate + NAD+ <=> 3-Phosphonooxypyruvate + NADH + H+ (R01513, EC 1.1.1.95). Catalysed by D-3-phosphoglycerate dehydrogenase / 2-oxoglutarate reductase: serA (K9M53_08080), K9M53_14320.
2. 3-Phosphonooxypyruvate => O-Phospho-L-serine. O-Phospho-L-serine + 2-Oxoglutarate <=> 3-Phosphonooxypyruvate + L-Glutamate (R04173, EC 2.6.1.52). Catalysed by phosphoserine aminotransferase: serC (K9M53_00515).
3. O-Phospho-L-serine => L-Serine. Reaction R00582. No gene is listed for this step.

Propanoyl-CoA metabolism, propanoyl-CoA => succinyl-CoA (module M00741, partly present):
1. Propanoyl-CoA => (S)-Methylmalonyl-CoA. Reaction R01859. No gene is listed for this step.
2. (S)-Methylmalonyl-CoA => (R)-Methylmalonyl-CoA. (R)-Methylmalonyl-CoA <=> (S)-Methylmalonyl-CoA (R02765, EC 5.1.99.1). Catalysed by methylmalonyl-CoA/ethylmalonyl-CoA epimerase: mce (K9M53_13875).
3. (R)-Methylmalonyl-CoA <=> Succinyl-CoA (R00833, EC 5.4.99.2). Catalysed by methylmalonyl-CoA mutase, N-terminal domain: K9M53_09700; methylmalonyl-CoA mutase, C-terminal domain: K9M53_03465.

Further reactions:
- Acetyl-CoA => Malonyl-CoA. ATP + Acetyl-CoA + HCO3- <=> ADP + Orthophosphate + Malonyl-CoA (R00742, EC 6.4.1.2). Catalysed by acetyl-CoA carboxylase, biotin carboxylase subunit: accC (K9M53_09805); acetyl-CoA carboxylase carboxyl transferase subunit alpha: K9M53_09505; acetyl-CoA carboxylase carboxyl transferase subunit beta: accD (K9M53_06725); acetyl-CoA carboxylase biotin carboxyl carrier protein: accB (K9M53_09810).
- Crotonoyl-CoA <=> (S)-3-Hydroxybutanoyl-CoA. (S)-3-Hydroxybutanoyl-CoA <=> Crotonoyl-CoA + H2O (R03026, EC 4.2.1.150). Catalysed by short-chain-enoyl-CoA hydratase: K9M53_03470.
- (S)-3-Hydroxybutanoyl-CoA <=> Acetoacetyl-CoA. (S)-3-Hydroxybutanoyl-CoA + NAD+ <=> Acetoacetyl-CoA + NADH + H+ (R01975, EC 1.1.1.35). Catalysed by 3-hydroxyacyl-CoA dehydrogenase: K9M53_02445.
- Acetoacetyl-CoA <=> Acetyl-CoA. 2 Acetyl-CoA <=> CoA + Acetoacetyl-CoA (R00238, EC 2.3.1.9). Catalysed by acetyl-CoA C-acetyltransferase: K9M53_06265.
- (2S)-Ethylmalonyl-CoA <=> (2R)-Ethylmalonyl-CoA (R09979, EC 5.1.99.1). Catalysed by methylmalonyl-CoA/ethylmalonyl-CoA epimerase: mce.
- Hydrogen peroxide => Oxygen. 2 Hydrogen peroxide <=> Oxygen + 2 H2O (R00009, EC 1.11.1.6). Catalysed by catalase: K9M53_05260.
- Glycine => L-Serine. 5,10-Methylenetetrahydrofolate + Glycine + H2O <=> Tetrahydrofolate + L-Serine (R00945, EC 2.1.2.1). Catalysed by glycine hydroxymethyltransferase: K9M53_02510.
- Acetate => Acetyl-CoA. ATP + Acetate + CoA <=> AMP + Diphosphate + Acetyl-CoA (R00235, EC 6.2.1.1). Catalysed by acetyl-CoA synthetase: acs (K9M53_15105).
- 10-Formyltetrahydrofolate => 5,10-Methenyltetrahydrofolate. 5,10-Methenyltetrahydrofolate + H2O <=> 10-Formyltetrahydrofolate + H+ (R01655, EC 3.5.4.9). Catalysed by methylenetetrahydrofolate dehydrogenase (NADP+) / methenyltetrahydrofolate cyclohydrolase: K9M53_14225.
- 5,10-Methenyltetrahydrofolate => 5,10-Methylenetetrahydrofolate. 5,10-Methylenetetrahydrofolate + NADP+ <=> 5,10-Methenyltetrahydrofolate + NADPH (R01220, EC 1.5.1.5). Catalysed by methylenetetrahydrofolate dehydrogenase (NADP+) / methenyltetrahydrofolate cyclohydrolase: K9M53_14225.
- 5,10-Methylenetetrahydrofolate => 5-Methyltetrahydrofolate. 5-Methyltetrahydrofolate + NAD+ <=> 5,10-Methylenetetrahydrofolate + NADH + H+ (R07168, EC 1.5.1.54). Catalysed by methylenetetrahydrofolate reductase (NADH): metF (K9M53_15645).
- Oxaloacetate => Phosphoenolpyruvate. ATP + Oxaloacetate <=> ADP + Phosphoenolpyruvate + CO2 (R00341, EC 4.1.1.49). Catalysed by phosphoenolpyruvate carboxykinase (ATP): pckA (K9M53_03775).
- (S)-Malate <=> Pyruvate + CO2. (S)-Malate + NADP+ <=> Pyruvate + CO2 + NADPH + H+ (R00216, EC 1.1.1.40). Catalysed by malate dehydrogenase (oxaloacetate-decarboxylating)(NADP+): K9M53_03740.
- D-Ribose 5-phosphate <=> 5-Phospho-alpha-D-ribose 1-diphosphate. ATP + D-Ribose 5-phosphate <=> AMP + 5-Phospho-alpha-D-ribose 1-diphosphate (R01049, EC 2.7.6.1). Catalysed by ribose-phosphate pyrophosphokinase: K9M53_02565.
- 2-Oxoglutarate <=> L-Glutamate. L-Glutamate + NADP+ + H2O <=> 2-Oxoglutarate + Ammonia + NADPH + H+ (R00248, EC 1.4.1.3). Catalysed by glutamate dehydrogenase (NAD(P)+): K9M53_02330.
- (Z)-But-2-ene-1,2,3-tricarboxylate <=> (2S,3R)-3-Hydroxybutane-1,2,3-tricarboxylate. (2S,3R)-3-Hydroxybutane-1,2,3-tricarboxylate <=> (Z)-But-2-ene-1,2,3-tricarboxylate + H2O (R04425, EC 4.2.1.99). Catalysed by aconitate hydratase A / 2-methylisocitrate dehydratase: K9M53_12240.
- Pyruvate => Acetyl-CoA. Pyruvate + CoA + NAD+ <=> Acetyl-CoA + CO2 + NADH + H+ (R00209, EC 1.2.1.104). Catalysed by pyruvate dehydrogenase E1 component subunit alpha: pdhA (K9M53_09935); pyruvate dehydrogenase E1 component subunit beta: K9M53_11365; dihydrolipoyl dehydrogenase: lpdA; pyruvate dehydrogenase E2 component (dihydrolipoyllysine-residue acetyltransferase): K9M53_02005.
- (S)-3-Hydroxybutanoyl-CoA <=> Acetoacetyl-CoA. (S)-3-Hydroxybutanoyl-CoA + NADP+ <=> Acetoacetyl-CoA + NADPH + H+ (R01976, EC 1.1.1.157). Catalysed by 3-hydroxybutyryl-CoA dehydrogenase: K9M53_01900.
- 2-Oxoglutarate => Succinyl-CoA. 2-Oxoglutarate + CoA + NAD+ <=> Succinyl-CoA + CO2 + NADH + H+ (R08549, EC 1.2.1.105). Catalysed by 2-oxoglutarate dehydrogenase E1 component: K9M53_14160; dihydrolipoyl dehydrogenase: lpdA; 2-oxoglutarate dehydrogenase E2 component (dihydrolipoamide succinyltransferase): K9M53_10505, odhB.
- alpha-D-Glucose 6-phosphate <=> beta-D-Fructose 6-phosphate (R02740, EC 5.3.1.9). Catalysed by glucose-6-phosphate isomerase: pgi.
- L-Serine => Ammonia + Pyruvate. L-Serine <=> Pyruvate + Ammonia (R00220, EC 4.3.1.19). Catalysed by threonine dehydratase: ilvA (K9M53_04860).
- Links beta-D-Glucose and D-Glucono-1,5-lactone. beta-D-Glucose + NAD+ <=> D-Glucono-1,5-lactone + NADH + H+ (R01520, EC 1.1.1.47). Catalysed by glucose 1-dehydrogenase: K9M53_00265.
- Links beta-D-Glucose and D-Glucono-1,5-lactone. beta-D-Glucose + NADP+ <=> D-Glucono-1,5-lactone + NADPH + H+ (R01521, EC 1.1.1.47). Catalysed by glucose 1-dehydrogenase: K9M53_00265.

Modules complete in this genome:
- Cysteine biosynthesis, serine => cysteine (M00021)
- Citrate cycle, first carbon oxidation, oxaloacetate => 2-oxoglutarate (M00010)
- Citrate cycle, second carbon oxidation, 2-oxoglutarate => oxaloacetate (M00011)
- Glycolysis, core module involving three-carbon compounds (M00002)
- Pentose phosphate pathway (Pentose phosphate cycle) (M00004)
- PRPP biosynthesis, ribose-5P => PRPP (M00005)
- Pentose phosphate pathway, oxidative phase, glucose-6P => ribulose-5P (M00006)
- Glycolysis (Embden-Meyerhof pathway), glucose => pyruvate (M00001)
- Pentose phosphate pathway, non-oxidative phase, fructose-6P => ribose-5P (M00007)
- Citrate cycle (TCA cycle, Krebs cycle) (M00009)
- Glycine cleavage system (M00621)
- CAM (Crassulacean acid metabolism), dark (M00168)
- Pyruvate oxidation, pyruvate => acetyl-CoA (M00307)
